Cardiolipin Biosynthesis CL(i-15:0/a-17:0/a-17:0/i-24:0) (PW374878)

Organism: Homo sapiens
Category: Metabolic

Description:
Cardiolipin (CL) is an important component of the inner mitochondrial membrane where it constitutes about 20% of the total lipid composition. It is essential for the optimal function of numerous enzymes that are involved in mitochondrial energy metabolism (Wikipedia). Cardiolipin biosynthesis occurs mainly in the mitochondria, but there also exists an alternative synthesis route for CDP-diacylglycerol that takes place in the endoplasmic reticulum. This second route may supplement this pathway. All membrane-localized enzymes are coloured dark green in the image. First, dihydroxyacetone phosphate (or glycerone phosphate) from glycolysis is used by the cytosolic enzyme glycerol-3-phosphate dehydrogenase [NAD(+)] to synthesize sn-glycerol 3-phosphate. Second, the mitochondrial outer membrane enzyme glycerol-3-phosphate acyltransferase esterifies an acyl-group to the sn-1 position of sn-glycerol 3-phosphate to form 1-acyl-sn-glycerol 3-phosphate (lysophosphatidic acid or LPA). Third, the enzyme 1-acyl-sn-glycerol-3-phosphate acyltransferase converts LPA into phosphatidic acid (PA or 1,2-diacyl-sn-glycerol 3-phosphate) by esterifying an acyl-group to the sn-2 position of the glycerol backbone. PA is then transferred to the inner mitochondrial membrane to continue cardiolipin synthesis. Fourth, magnesium-dependent phosphatidate cytidylyltransferase catalyzes the conversion of PA into CDP-diacylglycerol. Fifth, CDP-diacylglycerol--glycerol-3-phosphate 3-phosphatidyltransferase synthesizes phosphatidylglycerophosphate (PGP). Sixth, phosphatidylglycerophosphatase and protein-tyrosine phosphatase dephosphorylates PGP to form phosphatidylglycerol (PG). Last, cardiolipin synthase catalyzes the synthesis of cardiolipin by transferring a phosphatidyl group from a second CDP-diacylglycerol to PG. It requires a divalent metal cation cofactor.

Reactions among these elements:
1. Dihydroxyacetone phosphate + NADH => Glycerol 3-phosphate + NAD; enzyme: Glycerol-3-phosphate dehydrogenase [NAD(+)], cytoplasmic (GPD1)
2. Isopentadecanoyl-CoA + Glycerol 3-phosphate => Coenzyme A + LysoPA(i-15:0/0:0); enzyme: Glycerol-3-phosphate acyltransferase

Proteins:
Glycerol-3-phosphate dehydrogenase [NAD(+)], cytoplasmic (GPD1, P21695); 1-Acyl-sn-glycerol-3-phosphate acyltransferase epsilon (AGPAT5, Q9NUQ2); Phosphatidate cytidylyltransferase 2 (CDS2, O95674); CDP-diacylglycerol--glycerol-3-phosphate 3-phosphatidyltransferase, mitochondrial (PGS1, Q32NB8); Phosphatidylglycerophosphatase and protein-tyrosine phosphatase 1 (PTPMT1, Q8WUK0); Cardiolipin synthase (CRLS1, Q9UJA2); Glycerol-3-phosphate acyltransferase

Genes in the diagram:
GPAM

Metabolites:
Anteisoheptadecanoyl-CoA; CDP-DG(a-17:0/i-24:0); CDP-DG(i-15:0/a-17:0); Coenzyme A; Cytidine monophosphate; Cytidine triphosphate; Dihydroxyacetone phosphate; Glycerol 3-phosphate; Hydrogen Ion; Isopentadecanoyl-CoA; LysoPA(i-15:0/0:0); NAD; NADH; PG(16:0/16:0); Phosphate; Pyrophosphate; Water

References:
PMID 16678169, PMID 21173190, PMID 22409430, PMID 16460752